Pathway: Degradation of aromatic compounds - Pseudomyxococcus flavus
KEGG pathway pfly01220
Organism: Pseudomyxococcus flavus (Prokaryotes > Bacteria > Myxococcota > Pseudomyxococcus)
Derived from the reference map by orthology, which does not show that the pathway is active here.
Only part of this genome's gene assignments is listed here.
Class: Pathway map

[Reactions]
  1-Hydroxymethylnaphthalene => 1-Naphthaldehyde. 1-Hydroxymethylnaphthalene + NAD+ <=> 1-Naphthaldehyde + NADH + H+ (R06917, EC 1.1.1.1). Catalysed by S-(hydroxymethyl)glutathione dehydrogenase / alcohol dehydrogenase: VZL07_36485.
  (2-Naphthyl)methanol => 2-Naphthaldehyde. (2-Naphthyl)methanol + NAD+ <=> 2-Naphthaldehyde + NADH + H+ (R06927, EC 1.1.1.1). Catalysed by S-(hydroxymethyl)glutathione dehydrogenase / alcohol dehydrogenase: VZL07_36485.
